AGORA2 Lactobacillus iners LactinV 11V1 d: Nucleotide interconversion
Organism: Lactobacillus iners LactinV 11V1 d
47 reactions and 40 genes.
Reactions are grouped by the subsystem they have in other AGORA2 strains.

1. Adenylate Kinase, EC 2.7.4.3
   AMP + ATP <=> 2 ADP  (cytoplasm)
   Genes: 879300.3.576_17.peg

2. adenylate kinase (dTTP)
   AMP + dTTP <=> ADP + dTDP  (cytoplasm)
   Genes: 879300.3.576_17.peg

3. adenylate kinase (dUTP)
   AMP + dUTP <=> ADP + dUDP  (cytoplasm)
   Genes: 879300.3.576_17.peg

4. ATP:dUMP Phosphotransferase, EC 3.2.1.18
   ATP + dUMP <=> ADP + dUDP  (cytoplasm)
   Genes: gmk or G6Z82_RS00610 or HMPREF9214_RS00890 or HMPREF9214_RS01520 or WP_006730433.1

5. Adentylate Kinase (GTP), EC 2.7.4.10, 2.7.4.4
   AMP + GTP <=> ADP + GDP  (cytoplasm)
   Genes: 879300.3.576_17.peg

6. adenylate kinase (dATP)
   AMP + dATP <=> ADP + dADP  (cytoplasm)
   Genes: 879300.3.576_17.peg

7. guanylate kinase (GMPdATP), EC 2.7.4.8
   dATP + GMP <=> dADP + GDP  (cytoplasm)
   Genes: G6Z82_RS00610 or gmk or HMPREF9214_RS01520 or HMPREF9214_RS00890

8. ATP:AMP Phosphotransferase Ec:2.7.4.11
   ATP + dAMP(2-) <=> ADP + dADP  (cytoplasm)
   Genes: HMPREF9214_RS02805 or WP_006729430.1

9. adenylate kinase (dCTP)
   AMP + dCTP <=> ADP + dCDP  (cytoplasm)
   Genes: 879300.3.576_17.peg

10. Cytidylate Kinase (dCMP), EC 2.7.4.13, 2.7.4.14, 2.7.4.25
   ATP + dCMP <=> ADP + dCDP  (cytoplasm)
   Genes: WP_006730875.1 or HMPREF9214_RS05380

11. adenylate kinase (dGTP)
   AMP + dGTP <=> ADP + dGDP  (cytoplasm)
   Genes: 879300.3.576_17.peg

12. Deoxyguanylate Kinase (dGMP:ATP), EC 2.7.4.12, 2.7.4.13, 2.7.4.8
   ATP + dGMP <=> ADP + dGDP  (cytoplasm)
   Genes: HMPREF9214_RS01520 or HMPREF9214_RS00890 or gmk or G6Z82_RS00610 or HMPREF9214_RS00890 or HMPREF9214_RS01520 or gmk or G6Z82_RS00610

13. Adenylate Cyclase, EC 4.6.1.1
   ATP => 3,5-cyclic AMP(1-) + Diphosphate  (cytoplasm)
   Genes: HMPREF9214_RS00115 or WP_006730053.1 or WP_006730053.1 or HMPREF9214_RS00115

14. Adenosine Kinase, EC 2.7.1.20, 2.7.1.74
   Adenosine + ATP => ADP + AMP + H+  (cytoplasm)
   Genes: WP_006730200.1 or HMPREF9214_RS00605

15. ADPribose Diphosphatase, EC 3.6.1.13
   ADPribose + H2O => AMP + 2 H+ + alpha-D-Ribose 5-phosphate  (cytoplasm)
   Genes: HMPREF9214_RS05805 or G6Z82_RS06185 or HMPREF9214_RS05065 or WP_006730937.1

16. 3, 5-Bisphosphate Nucleotidase, EC 3.1.3.7, 3.1.3.97
   H2O + adenosine 3,5-bismonophosphate(4-) => AMP + phosphate  (cytoplasm)

17. CTP Synthase (NH3), EC 6.3.4.2
   ATP + Ammonium + UTP => ADP + CTP + 2 H+ + phosphate  (cytoplasm)
   Genes: HMPREF9214_RS01575

18. adenylate kinase (CTP)
   AMP + CTP <=> ADP + CDP  (cytoplasm)
   Genes: 879300.3.576_17.peg

19. Cytidylate Kinase (CMP), EC 2.7.4.14, 2.7.4.25
   ATP + CMP <=> ADP + CDP  (cytoplasm)
   Genes: WP_006730875.1 or HMPREF9214_RS05380

20. Ribonucleoside-Diphosphate Reductase (CDP), EC 1.17.4.1
   CDP + Reduced thioredoxin => dCDP + H2O + Oxidized thioredoxin  (cytoplasm)
   Genes: HMPREF9214_RS04850 and HMPREF9214_RS04845 and HMPREF9214_RS04840

21. ATPcytidine 5-Phosphotransferase, EC 2.7.1.213, 2.7.1.48
   ATP + Cytidine => ADP + CMP + H+  (cytoplasm)
   Genes: HMPREF9214_RS00835 or udk

22. cytidine kinase (GTP), EC 2.7.1.213, 2.7.1.48
   Cytidine + GTP => CMP + GDP + H+  (cytoplasm)
   Genes: udk or HMPREF9214_RS00835

23. ITPcytidine 5-phosphotransferase, EC 2.7.4.14
   Cytidine + ITP(3-) => CMP + H+ + IDP(3-)  (cytoplasm)
   Genes: WP_006730875.1 or HMPREF9214_RS05380

24. UTPcytidine 5-phosphotransferase, EC 2.7.1.48
   Cytidine + UTP => CMP + H+ + UDP  (cytoplasm)
   Genes: HMPREF9214_RS00835 or udk

25. Deoxyadenosine Kinase, EC 2.7.1.145, 2.7.1.74, 2.7.1.76
   ATP + 2-deoxyadenosine => ADP + dAMP(2-) + H+  (cytoplasm)
   Genes: (HMPREF9214_RS04675 or HMPREF9214_RS04670) and (HMPREF9214_RS04675 or HMPREF9214_RS04670 or G6Z82_RS00165)

26. Deoxyuridine Kinase (ATP:Deoxyuridine), EC 2.7.1.145, 2.7.1.21
   ATP + Deoxyuridine => ADP + dUMP + H+  (cytoplasm)
   Genes: HMPREF9214_RS01235 or G6Z82_RS04365

27. Thymidylate Synthase, EC 2.1.1.45
   dUMP + 5,10-Methylenetetrahydrofolate => 7,8-Dihydrofolate + dTMP  (cytoplasm)
   Genes: 879300.3.887_20.peg

28. DTMP Kinase, EC 2.7.4.12, 2.7.4.13, 2.7.4.9
   ATP + dTMP => ADP + dTDP  (cytoplasm)
   Genes: HMPREF9214_RS02165 or WP_006730433.1

29. Guanosine ribohydrolase, EC 3.2.2.1
   Guanosine + H2O => Guanine + D-ribose  (cytoplasm)
   Genes: HMPREF9214_RS00750 or HMPREF9214_RS05480

30. Inosine hydrolase, EC 3.2.2.8
   H2O + Inosine => Hypoxanthine + D-ribose  (cytoplasm)
   Genes: HMPREF9214_RS00750 or HMPREF9214_RS05480 or WP_006730079.1

31. ATP:nucleoside-phosphate phosphotransferase
   ATP + Nucleoside phosphate <=> ADP + Nucleoside diphosphate  (cytoplasm)
   Genes: G6Z82_RS00610 or gmk or HMPREF9214_RS00890 or HMPREF9214_RS01520

32. Nucleoside triphosphate tripolyhydrolase, EC 3.1.5.1
   dGTP + H2O => Deoxyguanosine + triphosphate(5-)  (cytoplasm)
   Genes: HMPREF9214_RS01590

33. ATP:Deoxyguanosine 5-Phosphotransferase, EC 2.7.1.113
   ATP + Deoxyguanosine => ADP + dGMP + H+  (cytoplasm)
   Genes: ((HMPREF9214_RS04675 or HMPREF9214_RS04670 or G6Z82_RS00165) and (HMPREF9214_RS04670 or HMPREF9214_RS04675)) or HMPREF9214_RS04675 or HMPREF9214_RS04670

34. adenylate kinase (Inorganic triphosphate), EC 2.7.4.3
   AMP + triphosphate(5-) <=> ADP + Diphosphate  (cytoplasm)
   Genes: WP_006729430.1 or HMPREF9214_RS02805

35. guanosine-3,5-bis(diphosphate) 3-diphosphatase, EC 3.1.7.2
   H2O + Guanosine 3,5-bis(diphosphate) => GDP + Diphosphate  (cytoplasm)
   Genes: HMPREF9214_RS01945

36. Ribonucleoside-Diphosphate Reductase (ADP), EC 1.17.4.1
   ADP + Reduced thioredoxin => dADP + H2O + Oxidized thioredoxin  (cytoplasm)
   Genes: HMPREF9214_RS04850 and HMPREF9214_RS04845 and HMPREF9214_RS04840

37. Ribonucleoside-Diphosphate Reductase (GDP), EC 1.17.4.1
   GDP + Reduced thioredoxin => dGDP + H2O + Oxidized thioredoxin  (cytoplasm)
   Genes: HMPREF9214_RS04850 and HMPREF9214_RS04840 and HMPREF9214_RS04845

38. Ribonucleoside-Diphosphate Reductase (UDP), EC 1.17.4.1
   Reduced thioredoxin + UDP => dUDP + H2O + Oxidized thioredoxin  (cytoplasm)
   Genes: HMPREF9214_RS04845 and HMPREF9214_RS04840 and HMPREF9214_RS04850

39. Thymidine Kinase (ATP:Thymidine), EC 2.7.1.145, 2.7.1.21
   ATP + Thymidine => ADP + dTMP + H+  (cytoplasm)
   Genes: HMPREF9214_RS01235 or G6Z82_RS04365

40. UMP Kinase, EC 2.7.4.14, 2.7.4.22, 2.7.4.4
   ATP + UMP <=> ADP + UDP  (cytoplasm)
   Genes: HMPREF9214_RS02805 or WP_006729430.1 or HMPREF9214_RS00890 or HMPREF9214_RS01520 or gmk or G6Z82_RS00610

41. Uridine triphosphate:AMP phosphotransferase, EC 2.7.4.10
   AMP + UTP <=> ADP + UDP  (cytoplasm)
   Genes: 879300.3.576_17.peg

42. Xanthosine hydrolase, EC 3.2.2.8
   H2O + xanthosine => D-ribose + Xanthine  (cytoplasm)
   Genes: HMPREF9214_RS05480 or HMPREF9214_RS00750

43. Adenylosuccinate Synthase, EC 6.3.4.4
   L-aspartate + GTP + IMP => N6-(1,2-Dicarboxyethyl)-AMP + GDP + 2 H+ + phosphate  (cytoplasm)
   Genes: 879300.3.554.peg

44. Guanylate Kinase (GMP:ATP), EC 2.7.4.8
   ATP + GMP <=> ADP + GDP  (cytoplasm)
   Genes: G6Z82_RS00610 or gmk or HMPREF9214_RS00890 or HMPREF9214_RS01520 or gmk or G6Z82_RS00610 or HMPREF9214_RS01520 or HMPREF9214_RS00890

45. GMP Reductase, EC 1.7.1.7
   GMP + 2 H+ + NADPH => IMP + NADP+ + Ammonium  (cytoplasm)
   Genes: 879300.3.555.peg

46. IMP Dehydrogenase, EC 1.1.1.205
   H2O + IMP + NAD+ => H+ + NADH + Xanthosine 5-phosphate  (cytoplasm)
   Genes: 879300.3.706_19.peg

47. GMP Synthase, EC 6.3.5.2
   ATP + L-glutamine + H2O + Xanthosine 5-phosphate => AMP + L-glutamate + GMP + 2 H+ + Diphosphate  (cytoplasm)
   Genes: 879300.3.765_17.peg

Genes: 879300.3.576_17.peg, WP_006729430.1, HMPREF9214_RS02805, HMPREF9214_RS00115, WP_006730053.1, WP_006730200.1, HMPREF9214_RS00605, HMPREF9214_RS05805, G6Z82_RS06185, HMPREF9214_RS05065, WP_006730937.1, 879300.3.554.peg, HMPREF9214_RS01575, HMPREF9214_RS00835, udk, WP_006730875.1, HMPREF9214_RS05380, HMPREF9214_RS04675, HMPREF9214_RS04670, G6Z82_RS00165, HMPREF9214_RS01520, HMPREF9214_RS00890, gmk, G6Z82_RS00610, HMPREF9214_RS02165, WP_006730433.1, HMPREF9214_RS01235, G6Z82_RS04365, 879300.3.555.peg, 879300.3.765_17.peg, HMPREF9214_RS00750, HMPREF9214_RS05480, 879300.3.706_19.peg, WP_006730079.1, HMPREF9214_RS01590, HMPREF9214_RS01945, HMPREF9214_RS04850, HMPREF9214_RS04845, HMPREF9214_RS04840, 879300.3.887_20.peg